AGORA2 Salmonella enterica subsp enterica serovar Enteritidis str CDC 2010K 1884: Beta-alanine metabolism
Organism: Salmonella enterica subsp enterica serovar Enteritidis str CDC 2010K 1884
4 reactions and 3 genes.

reaction | equation | compartment | EC | gene rule | PMID
Aminobutyraldehyde Dehydrogenase | 4-Aminobutanal + H2O + NAD+ → 4-Aminobutanoate + 2 H+ + NADH | cytosol | 1.2.1.-, 1.2.1.19, 1.2.1.3 | SEEE1884_RS44815 or SEEE1884_RS35515 | -
4-Aminobutyraldehyde:nad[c]+ oxidoreductase | 4-Aminobutanal + H2O + NADP+ ⇌ 4-Aminobutanoate + 2 H+ + NADPH | cytosol | 1.2.1.3 | SEEE1884_RS44815 | -
Aspartate 1-Decarboxylase | L-aspartate + H+ → beta-alanine + CO2 | cytosol | 4.1.1.11, 4.1.1.15 | 882873.3.546.peg | -
Beta-Aminopropion Aldehyde:NAD+ Oxidoreductase | beta-Aminopropion aldehyde + H2O + NAD+ → beta-alanine + 2 H+ + NADH | cytosol | - | SEEE1884_RS44815 | -